A KEGG organism pathway
Organism: Pseudoalteromonas tetraodonis (Prokaryotes > Bacteria > other Gammaproteobacteria > Pseudoalteromonas) (part 2 of 2)
The steps and any description are KEGG's general ones. This genome's genes are matched to them by orthology.

## Further reactions
L-Glutamate <=> L-Glutamyl-tRNA(Glu). tRNA(Glu) + L-Glutamate + ATP <=> L-Glutamyl-tRNA(Glu) + Diphosphate + AMP (R05578, EC 6.1.1.17). Catalysed by glutamyl-tRNA synthetase: gltX (PTET_a2762).
L-Glutamyl-tRNA(Glu) <=> (S)-4-Amino-5-oxopentanoate. L-Glutamyl-tRNA(Glu) + NADPH + H+ <=> (S)-4-Amino-5-oxopentanoate + tRNA(Glu) + NADP+ (R04109, EC 1.2.1.70). Catalysed by glutamyl-tRNA reductase: hemA (PTET_a2253).
(S)-4-Amino-5-oxopentanoate <=> 5-Aminolevulinate. 5-Aminolevulinate <=> (S)-4-Amino-5-oxopentanoate (R02272, EC 5.4.3.8). Catalysed by glutamate-1-semialdehyde 2,1-aminomutase: hemL (PTET_a0941).
5-Aminolevulinate <=> Porphobilinogen. 2 5-Aminolevulinate <=> Porphobilinogen + 2 H2O (R00036, EC 4.2.1.24). Catalysed by porphobilinogen synthase: hemB (PTET_a3430).
Porphobilinogen <=> Hydroxymethylbilane. 4 Porphobilinogen + H2O <=> Hydroxymethylbilane + 4 Ammonia (R00084, EC 2.5.1.61). Catalysed by hydroxymethylbilane synthase: hemC (PTET_a0109).
Hydroxymethylbilane <=> Uroporphyrinogen III. Hydroxymethylbilane <=> Uroporphyrinogen III + H2O (R03165, EC 4.2.1.75). Catalysed by uroporphyrinogen III methyltransferase / synthase: hemDX (PTET_a0110).
Uroporphyrinogen III <=> Precorrin 2. 2 S-Adenosyl-L-methionine + Uroporphyrinogen III <=> 2 S-Adenosyl-L-homocysteine + Precorrin 2 (R03194, EC 2.1.1.107). Catalysed by uroporphyrin-III C-methyltransferase / precorrin-2 dehydrogenase / sirohydrochlorin ferrochelatase: cysG (PTET_a0236); uroporphyrinogen III methyltransferase / synthase: hemDX.
Precorrin 2 <=> Sirohydrochlorin. Precorrin 2 + NAD+ <=> Sirohydrochlorin + NADH + H+ (R03947, EC 1.3.1.76). Catalysed by uroporphyrin-III C-methyltransferase / precorrin-2 dehydrogenase / sirohydrochlorin ferrochelatase: cysG.
Isocitrate <=> Glyoxylate. Isocitrate <=> Succinate + Glyoxylate (R00479, EC 4.1.3.1). Catalysed by isocitrate/methylisocitrate lyase: aceA.
Isocitrate <=> 2-Oxoglutarate. Isocitrate + NAD+ <=> 2-Oxoglutarate + CO2 + NADH + H+ (R00709, EC 1.1.1.41). Catalysed by isocitrate dehydrogenase (NAD+): PTET_b0672.
3-Phospho-D-glycerate <=> 3-Phosphonooxypyruvate. 3-Phospho-D-glycerate + NAD+ <=> 3-Phosphonooxypyruvate + NADH + H+ (R01513, EC 1.1.1.95). Catalysed by D-3-phosphoglycerate dehydrogenase / 2-oxoglutarate reductase: serA (PTET_a2708).
Glycerone phosphate <=> Methylglyoxal. Glycerone phosphate <=> Methylglyoxal + Orthophosphate (R01016, EC 4.2.3.3). Catalysed by methylglyoxal synthase: mgsA (PTET_a1087).
D-Ribose 5-phosphate <=> 5-Phospho-alpha-D-ribose 1-diphosphate. ATP + D-Ribose 5-phosphate <=> AMP + 5-Phospho-alpha-D-ribose 1-diphosphate (R01049, EC 2.7.6.1). Catalysed by ribose-phosphate pyrophosphokinase: prsA (PTET_a2256).
Glutaconyl-1-CoA <=> Crotonoyl-CoA. Glutaconyl-1-CoA <=> Crotonoyl-CoA + CO2 (R03028, EC 1.3.8.6, 7.2.4.5). Catalysed by carboxybiotin decarboxylase: oadB (PTET_a0649).
L-Serine <=> O-Acetyl-L-serine. L-Serine + Acetyl-CoA <=> O-Acetyl-L-serine + CoA (R00586, EC 2.3.1.30). Catalysed by serine O-acetyltransferase: cysE (PTET_a1467), cysE (PTET_a2732).
Hydrogen sulfide + O-Acetyl-L-serine <=> Acetate + L-Cysteine. O-Acetyl-L-serine + Hydrogen sulfide <=> L-Cysteine + Acetate (R00897, EC 2.5.1.47). Catalysed by cysteine synthase: cysK (PTET_a1280).
L-Serine <=> 5,10-Methylenetetrahydromethanopterin. L-Serine + 5,6,7,8-Tetrahydromethanopterin <=> 5,10-Methylenetetrahydromethanopterin + Glycine + H2O (R09099, EC 2.1.2.1). Catalysed by glycine hydroxymethyltransferase: glyA.
2-Phospho-D-glycerate <=> 3-Phospho-D-glycerate (R01518, EC 5.4.2.11, 5.4.2.12). Catalysed by 2,3-bisphosphoglycerate-dependent phosphoglycerate mutase: PTET_a2484; 2,3-bisphosphoglycerate-independent phosphoglycerate mutase: gpmI (PTET_a3119).
alpha-D-Glucose 6-phosphate <=> beta-D-Fructose 6-phosphate (R02740, EC 5.3.1.9). Catalysed by glucose-6-phosphate isomerase: pgi.
Homogentisate <=> 4-Maleylacetoacetate. Homogentisate + Oxygen <=> 4-Maleylacetoacetate (R02519, EC 1.13.11.5). Catalysed by homogentisate 1,2-dioxygenase: hmgA (PTET_b0508).
4-Maleylacetoacetate <=> 4-Fumarylacetoacetate (R03181, EC 5.2.1.2). Catalysed by maleylacetoacetate isomerase: nagL (PTET_b0507).
4-Hydroxybenzoate <=> Phenol. 4-Hydroxybenzoate <=> Phenol + CO2 (R01238, EC 4.1.1.61). Catalysed by flavin prenyltransferase: ubiX (PTET_a0887).
S-(Hydroxymethyl)glutathione <=> S-Formylglutathione. S-(Hydroxymethyl)glutathione + NAD+ <=> S-Formylglutathione + NADH + H+ (R06983, EC 1.1.1.284). Catalysed by S-(hydroxymethyl)glutathione dehydrogenase / alcohol dehydrogenase: frmA (PTET_a1648).
S-Formylglutathione <=> Formate. S-Formylglutathione + H2O <=> Formate + Glutathione (R00527, EC 3.1.2.12). Catalysed by S-formylglutathione hydrolase: frmB (PTET_a1646).
L-Aspartate 4-semialdehyde <=> (2S,4S)-4-Hydroxy-2,3,4,5-tetrahydrodipicolinate. L-Aspartate 4-semialdehyde + Pyruvate <=> (2S,4S)-4-Hydroxy-2,3,4,5-tetrahydrodipicolinate + H2O (R10147, EC 4.3.3.7). Catalysed by 4-hydroxy-tetrahydrodipicolinate synthase: dapA (PTET_a0205), dapA (PTET_b0601).
L-2,4-Diaminobutanoate <=> 1,3-Diaminopropane. L-2,4-Diaminobutanoate <=> 1,3-Diaminopropane + CO2 (R07650, EC 4.1.1.86). Catalysed by L-2,4-diaminobutyrate decarboxylase: PTET_b0026.
3-Hydroxypimeloyl-CoA <=> 3-Oxopimeloyl-CoA. 3-Hydroxypimeloyl-CoA + NAD+ <=> 3-Oxopimeloyl-CoA + NADH + H+ (R05305, EC 1.1.1.35). Catalysed by 3-hydroxyacyl-CoA dehydrogenase / enoyl-CoA hydratase / 3-hydroxybutyryl-CoA epimerase: fadJ; 3-hydroxyacyl-CoA dehydrogenase / enoyl-CoA hydratase / 3-hydroxybutyryl-CoA epimerase / enoyl-CoA isomerase: fadB.
3-Oxopimeloyl-CoA <=> Glutaryl-CoA. 3-Oxopimeloyl-CoA + CoA <=> Glutaryl-CoA + Acetyl-CoA (R05586, EC 2.3.1.16). Catalysed by acetyl-CoA acyltransferase: fadA.
Ammonia <=> L-Glutamine. ATP + L-Glutamate + Ammonia <=> ADP + Orthophosphate + L-Glutamine (R00253, EC 6.3.1.2). Catalysed by glutamine synthetase: glnA (PTET_a0188).
Urate <=> 5-Hydroxyisourate. Urate + NADH + H+ + Oxygen <=> 5-Hydroxyisourate + NAD+ + H2O (R09514, EC 1.14.13.113). Catalysed by FAD-dependent urate hydroxylase: PTET_a2725.
Acrylic acid <=> Acrylamide. Acrylic acid + Ammonia <=> Acrylamide + H2O (R05551, EC 3.5.1.4). Catalysed by amidase: gatA (PTET_b0607).
3'-Phosphoadenylyl sulfate <=> Adenylyl sulfate. 3'-Phosphoadenylyl sulfate + H2O <=> Adenylyl sulfate + Orthophosphate (R00508, EC 3.1.3.7). Catalysed by 3'(2'), 5'-bisphosphate nucleotidase: cysQ (PTET_a0143), cysQ (PTET_a0231).
O-Succinyl-L-homoserine + Hydrogen sulfide <=> L-Homocysteine + Succinate (R01288, EC 2.5.1.48). Catalysed by cystathionine gamma-synthase: metB (PTET_a0316).
Thiosulfate <=> Sulfite. Thiosulfate + Cyanide ion <=> Sulfite + Thiocyanate (R01931, EC 2.8.1.1). Catalysed by thiosulfate/3-mercaptopyruvate sulfurtransferase: sseA (PTET_a0371); thiosulfate sulfurtransferase: glpE (PTET_a0870).
D-Glucose 1-phosphate <=> UDP-glucose. UTP + D-Glucose 1-phosphate <=> Diphosphate + UDP-glucose (R00289, EC 2.7.7.9). Catalysed by UTP--glucose-1-phosphate uridylyltransferase: galU (PTET_a0504), galU (PTET_a1460), galU (PTET_a2621).
UDP-glucose <=> UDP-glucuronate. UDP-glucose + H2O + 2 NAD+ <=> UDP-glucuronate + 2 NADH + 2 H+ (R00286, EC 1.1.1.22). Catalysed by UDPglucose 6-dehydrogenase: ugd (PTET_a0490).
O-Phospho-L-serine <=> L-Serine. O-Phospho-L-serine + H2O <=> L-Serine + Orthophosphate (R00582, EC 3.1.3.3). Catalysed by phosphoserine phosphatase: serB (PTET_a2712).
(R)-Lactate <=> Pyruvate. (R)-Lactate + NAD+ <=> Pyruvate + NADH + H+ (R00704, EC 1.1.1.28). Catalysed by D-lactate dehydrogenase: ldhA (PTET_a2024).
Ethanol <=> Acetaldehyde. Ethanol + NADP+ <=> Acetaldehyde + NADPH + H+ (R00746, EC 1.1.1.2). Catalysed by alcohol dehydrogenase (NADP+): yahK (PTET_a1051).
Ethanol <=> Acetaldehyde. Ethanol + NAD+ <=> Acetaldehyde + NADH + H+ (R00754, EC 1.1.1.1). Catalysed by S-(hydroxymethyl)glutathione dehydrogenase / alcohol dehydrogenase: frmA; alcohol dehydrogenase, propanol-preferring: adhP (PTET_b0726).
D-Fructose 1-phosphate <=> Glycerone phosphate. D-Fructose 1-phosphate <=> Glycerone phosphate + D-Glyceraldehyde (R02568, EC 4.1.2.13). Catalysed by fructose-bisphosphate aldolase, class II: fbaA.
beta-D-Glucose <=> beta-D-Glucose 6-phosphate. ATP + beta-D-Glucose <=> ADP + beta-D-Glucose 6-phosphate (R01600, EC 2.7.1.2). Catalysed by glucokinase: glk (PTET_a1613).
alpha-D-Glucose <=> alpha-D-Glucose 6-phosphate. ATP + alpha-D-Glucose <=> ADP + alpha-D-Glucose 6-phosphate (R01786, EC 2.7.1.2). Catalysed by glucokinase: glk.
D-Glucose 1-phosphate <=> alpha-D-Glucose 6-phosphate (R00959, EC 5.4.2.2). Catalysed by phosphoglucomutase: pgm (PTET_a1858).
Butanoyl-CoA <=> Crotonoyl-CoA. Butanoyl-CoA + NAD+ <=> Crotonoyl-CoA + NADH + H+ (R01171, EC 1.3.1.44). Catalysed by enoyl-[acyl-carrier protein] reductase / trans-2-enoyl-CoA reductase (NAD+): fabV (PTET_a0957).
Pyridoxamine <=> Pyridoxal. Pyridoxamine + H2O + Oxygen <=> Pyridoxal + Ammonia + Hydrogen peroxide (R01710, EC 1.4.3.5). Catalysed by pyridoxamine 5'-phosphate oxidase: pdxH (PTET_a2715).
Pyridoxine <=> Pyridoxal. Pyridoxine + Oxygen <=> Pyridoxal + Hydrogen peroxide (R01711, EC 1.4.3.5). Catalysed by pyridoxamine 5'-phosphate oxidase: pdxH.
L-Homoserine <=> O-Phospho-L-homoserine. ATP + L-Homoserine <=> ADP + O-Phospho-L-homoserine (R01771, EC 2.7.1.39). Catalysed by homoserine kinase: thrB1 (PTET_a0754).
O-Phospho-L-homoserine <=> L-Threonine. O-Phospho-L-homoserine + H2O <=> L-Threonine + Orthophosphate (R01466, EC 4.2.3.1). Catalysed by threonine synthase: thrC (PTET_a0755).
L-Threonine <=> Glycine. L-Threonine <=> Glycine + Acetaldehyde (R00751, EC 4.1.2.48). Catalysed by threonine aldolase: ltaE (PTET_b0462).
L-Homoserine <=> L-Aspartate 4-semialdehyde. L-Homoserine + NAD+ <=> L-Aspartate 4-semialdehyde + NADH + H+ (R01773, EC 1.1.1.3). Catalysed by bifunctional aspartokinase / homoserine dehydrogenase 1: thrA; bifunctional aspartokinase / homoserine dehydrogenase 2: metL.
L-Homoserine <=> L-Aspartate 4-semialdehyde. L-Homoserine + NADP+ <=> L-Aspartate 4-semialdehyde + NADPH + H+ (R01775, EC 1.1.1.3). Catalysed by bifunctional aspartokinase / homoserine dehydrogenase 1: thrA; bifunctional aspartokinase / homoserine dehydrogenase 2: metL.
L-Homoserine <=> O-Succinyl-L-homoserine. Succinyl-CoA + L-Homoserine <=> CoA + O-Succinyl-L-homoserine (R01777, EC 2.3.1.46). Catalysed by homoserine O-acetyltransferase/O-succinyltransferase: metX (PTET_a3439); homoserine O-succinyltransferase/O-acetyltransferase: metA (PTET_a0986).
N-Succinyl-LL-2,6-diaminoheptanedioate <=> LL-2,6-Diaminoheptanedioate. N-Succinyl-LL-2,6-diaminoheptanedioate + H2O <=> Succinate + LL-2,6-Diaminoheptanedioate (R02734, EC 3.5.1.18). Catalysed by succinyl-diaminopimelate desuccinylase: PTET_a1105, dapE (PTET_a1565).
LL-2,6-Diaminoheptanedioate <=> meso-2,6-Diaminoheptanedioate (R02735, EC 5.1.1.7). Catalysed by diaminopimelate epimerase: dapF (PTET_a0103).
meso-2,6-Diaminoheptanedioate <=> L-Lysine. meso-2,6-Diaminoheptanedioate <=> L-Lysine + CO2 (R00451, EC 4.1.1.20). Catalysed by diaminopimelate decarboxylase: lysA (PTET_a0104), lysA (PTET_a0203).
3-Hydroxy-3-(4-methylpent-3-en-1-yl)glutaryl-CoA <=> 7-Methyl-3-oxo-6-octenoyl-CoA. 3-Hydroxy-3-(4-methylpent-3-en-1-yl)glutaryl-CoA <=> 7-Methyl-3-oxo-6-octenoyl-CoA + Acetate (R08090, EC 4.1.3.4). Catalysed by hydroxymethylglutaryl-CoA lyase: hmgL (PTET_a1732).
7-Methyl-3-oxo-6-octenoyl-CoA <=> 5-Methylhex-4-enoyl-CoA + Acetyl-CoA. 7-Methyl-3-oxo-6-octenoyl-CoA + CoA <=> 5-Methylhex-4-enoyl-CoA + Acetyl-CoA (R08091, EC 2.3.1.16). Catalysed by acetyl-CoA acyltransferase: fadA.
(2E)-5-Methylhexa-2,4-dienoyl-CoA <=> 3-Hydroxy-5-methylhex-4-enoyl-CoA. (2E)-5-Methylhexa-2,4-dienoyl-CoA + H2O <=> 3-Hydroxy-5-methylhex-4-enoyl-CoA (R08093, EC 4.2.1.17). Catalysed by 3-hydroxyacyl-CoA dehydrogenase / enoyl-CoA hydratase / 3-hydroxybutyryl-CoA epimerase: fadJ; 3-hydroxyacyl-CoA dehydrogenase / enoyl-CoA hydratase / 3-hydroxybutyryl-CoA epimerase / enoyl-CoA isomerase: fadB.
3-Hydroxy-5-methylhex-4-enoyl-CoA <=> 5-Methyl-3-oxo-4-hexenoyl-CoA. 3-Hydroxy-5-methylhex-4-enoyl-CoA + NAD+ <=> 5-Methyl-3-oxo-4-hexenoyl-CoA + NADH + H+ (R08094, EC 1.1.1.35). Catalysed by 3-hydroxyacyl-CoA dehydrogenase / enoyl-CoA hydratase / 3-hydroxybutyryl-CoA epimerase: fadJ; 3-hydroxyacyl-CoA dehydrogenase / enoyl-CoA hydratase / 3-hydroxybutyryl-CoA epimerase / enoyl-CoA isomerase: fadB.
5-Methyl-3-oxo-4-hexenoyl-CoA <=> 3-Methylcrotonyl-CoA. 5-Methyl-3-oxo-4-hexenoyl-CoA + CoA <=> 3-Methylcrotonyl-CoA + Acetyl-CoA (R08095, EC 2.3.1.16). Catalysed by acetyl-CoA acyltransferase: fadA.
O-Phospho-L-serine <=> 3-Phosphonooxypyruvate. O-Phospho-L-serine + 2-Oxoglutarate <=> 3-Phosphonooxypyruvate + L-Glutamate (R04173, EC 2.6.1.52). Catalysed by phosphoserine aminotransferase: serC (PTET_a1695).
2,3,4,5-Tetrahydrodipicolinate <=> (2S,4S)-4-Hydroxy-2,3,4,5-tetrahydrodipicolinate. 2,3,4,5-Tetrahydrodipicolinate + NAD+ + H2O <=> (2S,4S)-4-Hydroxy-2,3,4,5-tetrahydrodipicolinate + NADH + H+ (R04198, EC 1.17.1.8). Catalysed by 4-hydroxy-tetrahydrodipicolinate reductase: dapB (PTET_a2052).
2,3,4,5-Tetrahydrodipicolinate <=> (2S,4S)-4-Hydroxy-2,3,4,5-tetrahydrodipicolinate. 2,3,4,5-Tetrahydrodipicolinate + NADP+ + H2O <=> (2S,4S)-4-Hydroxy-2,3,4,5-tetrahydrodipicolinate + NADPH + H+ (R04199, EC 1.17.1.8). Catalysed by 4-hydroxy-tetrahydrodipicolinate reductase: dapB.
Protoanemonin <=> cis-Acetylacrylate. Protoanemonin + H2O <=> cis-Acetylacrylate (R05510, EC 3.1.1.45). Catalysed by carboxymethylenebutenolidase: PTET_a1077, PTET_a2044.
2,3,4,5-Tetrahydrodipicolinate <=> N-Succinyl-2-L-amino-6-oxoheptanedioate. Succinyl-CoA + 2,3,4,5-Tetrahydrodipicolinate + H2O <=> CoA + N-Succinyl-2-L-amino-6-oxoheptanedioate (R04365, EC 2.3.1.117). Catalysed by 2,3,4,5-tetrahydropyridine-2,6-dicarboxylate N-succinyltransferase: dapD (PTET_a0204), dapD (PTET_a2382).
N-Succinyl-LL-2,6-diaminoheptanedioate <=> N-Succinyl-2-L-amino-6-oxoheptanedioate. N-Succinyl-LL-2,6-diaminoheptanedioate + 2-Oxoglutarate <=> N-Succinyl-2-L-amino-6-oxoheptanedioate + L-Glutamate (R04475, EC 2.6.1.17). Catalysed by acetylornithine/N-succinyldiaminopimelate aminotransferase: argD (PTET_a0222), argD (PTET_b0625).
cis-4-Carboxymethylenebut-2-en-4-olide <=> 2-Maleylacetate. cis-4-Carboxymethylenebut-2-en-4-olide + H2O <=> 2-Maleylacetate (R03893, EC 3.1.1.45). Catalysed by carboxymethylenebutenolidase: PTET_a1077, PTET_a2044.
1,2-Dichloroethane <=> 2-Chloroethanol. 1,2-Dichloroethane + H2O <=> 2-Chloroethanol + Hydrochloric acid (R05284, EC 3.8.1.5). Catalysed by haloalkane dehalogenase: dhaA (PTET_b0384).
Chloroacetic acid <=> Glycolate. Chloroacetic acid + H2O <=> Glycolate + Hydrochloric acid (R05287, EC 3.8.1.2). Catalysed by 2-haloacid dehalogenase: PTET_b0023.
trans-1,3-Dichloropropene <=> trans-3-Chloro-2-propene-1-ol. trans-1,3-Dichloropropene + H2O <=> trans-3-Chloro-2-propene-1-ol + Hydrochloric acid (R05367, EC 3.8.1.5). Catalysed by haloalkane dehalogenase: dhaA.
trans-3-Chloro-2-propene-1-ol <=> trans-3-Chloroallyl aldehyde. trans-3-Chloro-2-propene-1-ol + NAD+ <=> trans-3-Chloroallyl aldehyde + NADH + H+ (R05233, EC 1.1.1.1). Catalysed by S-(hydroxymethyl)glutathione dehydrogenase / alcohol dehydrogenase: frmA; alcohol dehydrogenase, propanol-preferring: adhP.
cis-1,3-Dichloropropene <=> cis-3-Chloro-2-propene-1-ol. cis-1,3-Dichloropropene + H2O <=> cis-3-Chloro-2-propene-1-ol + Hydrochloric acid (R05368, EC 3.8.1.5). Catalysed by haloalkane dehalogenase: dhaA.
cis-3-Chloro-2-propene-1-ol <=> cis-3-Chloroallyl aldehyde. cis-3-Chloro-2-propene-1-ol + NAD+ <=> cis-3-Chloroallyl aldehyde + NADH + H+ (R05234, EC 1.1.1.1). Catalysed by S-(hydroxymethyl)glutathione dehydrogenase / alcohol dehydrogenase: frmA; alcohol dehydrogenase, propanol-preferring: adhP.
1,3,4,6-Tetrachloro-1,4-cyclohexadiene <=> 2,4,5-Trichloro-2,5-cyclohexadiene-1-ol. 1,3,4,6-Tetrachloro-1,4-cyclohexadiene + H2O <=> 2,4,5-Trichloro-2,5-cyclohexadiene-1-ol + Hydrochloric acid (R05369, EC 3.8.1.5). Catalysed by haloalkane dehalogenase: dhaA.
2,4,5-Trichloro-2,5-cyclohexadiene-1-ol <=> 2,5-Dichloro-2,5-cyclohexadiene-1,4-diol. 2,4,5-Trichloro-2,5-cyclohexadiene-1-ol + H2O <=> 2,5-Dichloro-2,5-cyclohexadiene-1,4-diol + Hydrochloric acid (R05370, EC 3.8.1.5). Catalysed by haloalkane dehalogenase: dhaA.
Benzoylacetyl-CoA <=> Benzoyl-CoA. Benzoylacetyl-CoA + CoA <=> Benzoyl-CoA + Acetyl-CoA (R05506, EC 2.3.1.16). Catalysed by acetyl-CoA acyltransferase: fadA.
cis-2-Chloro-4-carboxymethylenebut-2-en-1,4-olide <=> 2-Chloromaleylacetate. cis-2-Chloro-4-carboxymethylenebut-2-en-1,4-olide + H2O <=> 2-Chloromaleylacetate (R05511, EC 3.1.1.45). Catalysed by carboxymethylenebutenolidase: PTET_a1077, PTET_a2044.
trans-4-Carboxymethylenebut-2-en-4-olide <=> 2-Maleylacetate. trans-4-Carboxymethylenebut-2-en-4-olide + H2O <=> 2-Maleylacetate (R06838, EC 3.1.1.45). Catalysed by carboxymethylenebutenolidase: PTET_a1077, PTET_a2044.
2,5-Dichloro-carboxymethylenebut-2-en-4-olide <=> 2,5-Dichloro-4-oxohex-2-enedioate. 2,5-Dichloro-carboxymethylenebut-2-en-4-olide + H2O <=> 2,5-Dichloro-4-oxohex-2-enedioate (R06835, EC 3.1.1.45). Catalysed by carboxymethylenebutenolidase: PTET_a1077, PTET_a2044.
1-Hydroxymethylnaphthalene <=> 1-Naphthaldehyde. 1-Hydroxymethylnaphthalene + NAD+ <=> 1-Naphthaldehyde + NADH + H+ (R06917, EC 1.1.1.1). Catalysed by S-(hydroxymethyl)glutathione dehydrogenase / alcohol dehydrogenase: frmA; alcohol dehydrogenase, propanol-preferring: adhP.
(2-Naphthyl)methanol <=> 2-Naphthaldehyde. (2-Naphthyl)methanol + NAD+ <=> 2-Naphthaldehyde + NADH + H+ (R06927, EC 1.1.1.1). Catalysed by S-(hydroxymethyl)glutathione dehydrogenase / alcohol dehydrogenase: frmA; alcohol dehydrogenase, propanol-preferring: adhP.
2-Phenylacetamide <=> Phenylacetic acid. 2-Phenylacetamide + H2O <=> Phenylacetic acid + Ammonia (R02540, EC 3.5.1.4). Catalysed by amidase: gatA.
beta-1,2,3,4,5,6-Hexachlorocyclohexane <=> beta-2,3,4,5,6-Pentachlorocyclohexanol. beta-1,2,3,4,5,6-Hexachlorocyclohexane + H2O <=> beta-2,3,4,5,6-Pentachlorocyclohexanol + Hydrochloric acid (R07669, EC 3.8.1.5). Catalysed by haloalkane dehalogenase: dhaA.
beta-2,3,4,5,6-Pentachlorocyclohexanol <=> beta-2,3,5,6-Tetrachloro-1,4-cyclohexanediol. beta-2,3,4,5,6-Pentachlorocyclohexanol + H2O <=> beta-2,3,5,6-Tetrachloro-1,4-cyclohexanediol + Hydrochloric acid (R07670, EC 3.8.1.5). Catalysed by haloalkane dehalogenase: dhaA.
Benzamide <=> Benzoate. Benzamide + H2O <=> Benzoate + Ammonia (R05590, EC 3.5.1.4). Catalysed by amidase: gatA.
5-Fluoromuconolactone <=> 2-Maleylacetate. 5-Fluoromuconolactone + H2O <=> 2-Maleylacetate + Hydrofluoric acid (R08120, EC 3.1.1.45). Catalysed by carboxymethylenebutenolidase: PTET_a1077, PTET_a2044.
4-Fluoromuconolactone <=> 2-Maleylacetate. 4-Fluoromuconolactone + H2O <=> 2-Maleylacetate + Hydrofluoric acid (R08121, EC 3.1.1.45). Catalysed by carboxymethylenebutenolidase: PTET_a1077, PTET_a2044.
L-Fucose <=> L-Fucono-1,5-lactone. L-Fucose + NAD+ <=> L-Fucono-1,5-lactone + NADH + H+ (R08926, EC 1.1.1.122). Catalysed by D-threo-aldose 1-dehydrogenase: PTET_a0451.
2,3,5-Trichlorodienelactone <=> 2,3,5-Trichloromaleylacetate. 2,3,5-Trichlorodienelactone + H2O <=> 2,3,5-Trichloromaleylacetate (R09136, EC 3.1.1.45). Catalysed by carboxymethylenebutenolidase: PTET_a1077, PTET_a2044.
3-Chloro-2-methyldienelactone <=> 3-Chloro-2-methylmaleylacetate. 3-Chloro-2-methyldienelactone + H2O <=> 3-Chloro-2-methylmaleylacetate (R09220, EC 3.1.1.45). Catalysed by carboxymethylenebutenolidase: PTET_a1077, PTET_a2044.
2-Chloro-5-methyl-cis-dienelactone <=> 2-Chloro-5-methylmaleylacetate. 2-Chloro-5-methyl-cis-dienelactone + H2O <=> 2-Chloro-5-methylmaleylacetate (R09222, EC 3.1.1.45). Catalysed by carboxymethylenebutenolidase: PTET_a1077, PTET_a2044.
scyllo-Inositol <=> 2,4,6/3,5-Pentahydroxycyclohexanone. scyllo-Inositol + NADP+ <=> 2,4,6/3,5-Pentahydroxycyclohexanone + NADPH + H+ (R09954, EC 1.1.1.-). Catalysed by scyllo-inositol 2-dehydrogenase (NADP+): PTET_b0413.
3,24-Dioxocholest-4-en-26-oyl-CoA <=> 3-Oxochol-4-en-24-oyl-CoA. 3,24-Dioxocholest-4-en-26-oyl-CoA + CoA <=> 3-Oxochol-4-en-24-oyl-CoA + Propanoyl-CoA (R13467, EC 2.3.1.16). Catalysed by acetyl-CoA acyltransferase: fadA.
3,22-Dioxochol-4-en-24-oyl-CoA <=> 3-Oxopregnene-20-carboxyl-CoA. 3,22-Dioxochol-4-en-24-oyl-CoA + CoA <=> 3-Oxopregnene-20-carboxyl-CoA + Acetyl-CoA (R13471, EC 2.3.1.16). Catalysed by acetyl-CoA acyltransferase: fadA.
3-[(3aS,4S,5R,7aS)-5-Hydroxy-7a-methyl-1-oxooctahydro-1H-inden-4-yl]-3-oxopropanoyl-CoA <=> (3aS,4S,5R,7aS)-5-Hydroxy-7a-methyl-1-oxooctahydro-1H-indene-4-carboxyl-CoA + Acetyl-CoA. 3-[(3aS,4S,5R,7aS)-5-Hydroxy-7a-methyl-1-oxooctahydro-1H-inden-4-yl]-3-oxopropanoyl-CoA + CoA <=> (3aS,4S,5R,7aS)-5-Hydroxy-7a-methyl-1-oxooctahydro-1H-indene-4-carboxyl-CoA + Acetyl-CoA (R13479, EC 2.3.1.16). Catalysed by acetyl-CoA acyltransferase: fadA.
9-Carboxy-6-methyl-3,7-dioxononanoyl-CoA <=> 7-Carboxy-4-methyl-5-oxoheptanoyl-CoA. 9-Carboxy-6-methyl-3,7-dioxononanoyl-CoA + CoA <=> 7-Carboxy-4-methyl-5-oxoheptanoyl-CoA + Acetyl-CoA (R13483, EC 2.3.1.16). Catalysed by acetyl-CoA acyltransferase: fadA.

## Other genes on the map
fdx (PTET_a0476): ferredoxin, 2Fe-2S [K04755]

This pathway is Microbial metabolism in diverse environments - Pseudoalteromonas tetraodonis.
KEGG pathway ptd01120

## Modules complete in this genome
Pentose phosphate pathway (Pentose phosphate cycle) (M00004)
Pentose phosphate pathway, oxidative phase, glucose-6P => ribulose-5P (M00006)
Pentose phosphate pathway, non-oxidative phase, fructose-6P => ribose-5P (M00007)
Entner-Doudoroff pathway, glucose-6P => glyceraldehyde-3P + pyruvate (M00008)
Assimilatory sulfate reduction, sulfate => H2S (M00176)
Phosphate acetyltransferase-acetate kinase pathway, acetyl-CoA => acetate (M00579)
CAM (Crassulacean acid metabolism), dark (M00168)
Methylcitrate cycle (M00982)
